Sulfur cycle - Acetobacter oryzoeni
KEGG pathway aoy01320
Organism: Acetobacter oryzoeni (Prokaryotes > Bacteria > Alphaproteobacteria > Acetobacter)
Projected from a reference pathway through KEGG orthologs, so not all of it need apply to this organism.
Class: Pathway map

Sulfur is one of the six most common chemical elements CHNOPS that constitute living organisms. This map shows a biogeochemical cycle of sulfur compounds and how different microorganisms are responsible for chemical transformations under different environments including atmospheric, hydrospheric and lithospheric environments. Details of chemical reactions and responsible enzymes are shown in map00920 for Sulfur metabolism. Here chemical transformations are represented by KEGG modules, including sulfur reduction from elemental sulfur to hydrogen sulfide by sulfur-reducing bacteria and archaea, sulfide oxidation from hydrogen sulfide to elemental sulfur by sulfur-oxidizing phototrophs, sulfur oxidataion from thiosulfate to sulfate by sulfur-oxidizing chemotrophs, dissimilatory sulfate reduction by sulfate-reducing bacteria and archaea, and assimilatory sulfate reduction by both prokaryotes and eukaryotes excluding animals.

Assimilatory sulfate reduction, sulfate => H2S (module M00176, partly present)
1) Sulfate => Adenylyl sulfate. ATP + Sulfate <=> Diphosphate + Adenylyl sulfate (R00529, EC 2.7.7.4). Catalysed by bifunctional enzyme CysN/CysC: cysC (EOV40_005375); sulfate adenylyltransferase subunit 2: EOV40_005370.
2) Adenylyl sulfate => 3'-Phosphoadenylyl sulfate. ATP + Adenylyl sulfate <=> ADP + 3'-Phosphoadenylyl sulfate (R00509, EC 2.7.1.25). Catalysed by bifunctional enzyme CysN/CysC: cysC.
3) 3'-Phosphoadenylyl sulfate => Sulfite. Thioredoxin + 3'-Phosphoadenylyl sulfate <=> Thioredoxin disulfide + Sulfite + Adenosine 3',5'-bisphosphate (R02021, EC 1.8.4.8). Catalysed by phosphoadenosine phosphosulfate reductase: EOV40_005365.
4) Sulfite => Hydrogen sulfide. Hydrogen sulfide + 3 NADP+ + 3 H2O <=> Sulfite + 3 NADPH + 3 H+ (R00858, EC 1.8.1.2). Catalysed by sulfite reductase (NADPH) hemoprotein beta-component: EOV40_005385.

Modules complete in this genome
  Cysteine biosynthesis, serine => cysteine (M00021)
